# Cardiolipin Biosynthesis CL(a-13:0/a-17:0/i-18:0/24:0) (SMP0418949)

Organism: Mus musculus
Category: Metabolite Pathway / Metabolic

## Summary
Cardiolipin (CL) is an important component of the inner mitochondrial membrane where it constitutes about 20% of the total lipid composition. It is essential for the optimal function of numerous enzymes that are involved in mitochondrial energy metabolism (Wikipedia). Cardiolipin biosynthesis occurs mainly in the mitochondria, but there also exists an alternative synthesis route for CDP-diacylglycerol that takes place in the endoplasmic reticulum. This second route may supplement this pathway. All membrane-localized enzymes are coloured dark green in the image. First, dihydroxyacetone phosphate (or glycerone phosphate) from glycolysis is used by the cytosolic enzyme glycerol-3-phosphate dehydrogenase [NAD(+)] to synthesize sn-glycerol 3-phosphate. Second, the mitochondrial outer membrane enzyme glycerol-3-phosphate acyltransferase esterifies an acyl-group to the sn-1 position of sn-glycerol 3-phosphate to form 1-acyl-sn-glycerol 3-phosphate (lysophosphatidic acid or LPA). Third, the enzyme 1-acyl-sn-glycerol-3-phosphate acyltransferase converts LPA into phosphatidic acid (PA or 1,2-diacyl-sn-glycerol 3-phosphate) by esterifying an acyl-group to the sn-2 position of the glycerol backbone. PA is then transferred to the inner mitochondrial membrane to continue cardiolipin synthesis. Fourth, magnesium-dependent phosphatidate cytidylyltransferase catalyzes the conversion of PA into CDP-diacylglycerol. Fifth, CDP-diacylglycerol--glycerol-3-phosphate 3-phosphatidyltransferase synthesizes phosphatidylglycerophosphate (PGP). Sixth, phosphatidylglycerophosphatase and protein-tyrosine phosphatase dephosphorylates PGP to form phosphatidylglycerol (PG). Last, cardiolipin synthase catalyzes the synthesis of cardiolipin by transferring a phosphatidyl group from a second CDP-diacylglycerol to PG. It requires a divalent metal cation cofactor.

## References
PMID 3027100, PMID 3755721, PMID 3015943, PMID 1721057, PMID 16682971, PMID 16141072